Thiamine metabolism in Peptoniphilus lacydonensis
Subsystem of 1673725.3 (emmamglass/ProbioticsAndWomensHealth), a genome-scale metabolic model of Peptoniphilus lacydonensis. It holds 7 reactions and 7 genes.
The model file names no subsystems; reactions are grouped by the subsystem or pathway that their identifiers have in BiGG, VMH, KEGG or MetaCyc, so a group may be only a fragment of its pathway.
The model names genes by KEGG entries, such as cia:BEN51_07770. These are probably homologs, not this organism's own genes.

- Toxopyrimidine + ATP <-> ADP + H+ + 4-Amino-5-phosphomethyl-2-methylpyrimidine in the cytosol. Hydroxymethylpyrimidine Kinase (Phosphorylating) (EC 2.7.1.49), encoded by cia:BEN51_07770.
- 4-Amino-5-phosphomethyl-2-methylpyrimidine + ATP <-> 4-Amino-2-methyl-5-diphosphomethylpyrimidine + ADP in the cytosol. Hydroxymethylpyrimidine Phosphokinase (EC 2.7.4.7), encoded by cia:BEN51_07770.
- 4-Methyl-5--2-hydroxyethyl-thiazole + ATP <-> 4-Methyl-5--2-phosphoethyl-thiazole + ADP + H+ in the cytosol. Hydroxyethylthiazole Kinase (EC 2.7.1.50), encoded by cce:Ccel_1990.
- Thiamine phosphate + H2O -> Thiamin + Phosphate + H+ in the cytosol. Rxnqt-4191.D (EC 3.1.3.-, 3.1.3.100, 3.1.3.2), encoded by psuu:Psuf_007680 or phar:NCTC13077_00066 or phar:NCTC13077_00768.
- ATP + Thiamin <-> AMP + TPP + H+ in the cytosol. Thiamine Pyrophosphokinase (EC 2.7.6.2), encoded by phar:NCTC13077_00770.
- TPP + H2O <-> Phosphate + H+ + Thiamine phosphate in the cytosol. Thiamin Diphosphate Phosphohydrolase (EC 3.6.1.15), encoded by psuu:Psuf_007680 or phar:NCTC13077_00768.
- ATP + Thiamine phosphate -> ADP + TPP in the cytosol. ATP:thiamin-phosphate phosphotransferase (EC 2.7.4.16), encoded by metz:METMT2_0061.

Genes: psuu:Psuf_007680, phar:NCTC13077_00066, phar:NCTC13077_00768, phar:NCTC13077_00770, cia:BEN51_07770, metz:METMT2_0061, cce:Ccel_1990